One subsystem of AGORA2 Escherichia coli DEC8B, a genome-scale metabolic model of Escherichia coli DEC8B, version 2.01: 18 reactions and 26 genes.

1. 5-Hydroxy-L-Tryptophan Decarboxy-Lyase, EC 4.1.1.28
   5-hydroxy-L-tryptophan + H+ → CO2 + Serotonin  (cytosol)
   Genes: ECDEC8B_RS02990 or WP_001005579.1

2. 5-Hydroxykynurenamine Decarboxy-Lyase, EC 4.1.1.28
   5-hydroxykynurenine + H+ → 5-Hydroxykynurenamine + CO2  (cytosol)
   Genes: WP_001005579.1 or ECDEC8B_RS02990

3. Acetyl Coenzyme A C-Acetyltransferase, EC 2.3.1.9
   2 Acetyl-CoA ⇌ Acetoacetyl-CoA + CoA  (cytosol)
   Genes: (ECDEC8B_RS00090 or ECDEC8B_RS10615 or WP_000438730.1 or WP_000531954.1) or (ECDEC8B_RS00090 or ECDEC8B_RS10615 or WP_000656023.1 or ECDEC8B_RS08365)

4. anthranilate synthase, EC 4.1.3.27
   chorismate + L-glutamine → anthranilate + L-glutamate + H+ + Pyruvate  (cytosol)
   Genes: 868171.3.1595_2_5.peg or 868171.3.1596_1.peg

5. anthranilate phosphoribosyltransferase, EC 2.4.2.18
   anthranilate + 5-Phospho-alpha-D-ribose 1-diphosphate → Diphosphate + N-(5-Phospho-D-ribosyl)anthranilate  (cytosol)
   Genes: 868171.3.1595_2_5.peg

6. phosphoribosylanthranilate isomerase, EC 5.3.1.24
   N-(5-Phospho-D-ribosyl)anthranilate ⇌ 1-(2-Carboxyphenylamino)-1-deoxy-D-ribulose 5-phosphate  (cytosol)
   Genes: 868171.3.1594_9_6.peg

7. indole-3-glycerol-phosphate synthase, EC 4.1.1.48
   1-(2-Carboxyphenylamino)-1-deoxy-D-ribulose 5-phosphate + H+ → C-(3-Indolyl)-glycerol 3-phosphate + CO2 + H2O  (cytosol)
   Genes: 868171.3.1594_9_6.peg

8. tryptophan synthase (indoleglycerol phosphate), EC 4.2.1.20
   C-(3-Indolyl)-glycerol 3-phosphate + L-serine → Glyceraldehyde 3-phosphate + H2O + L-tryptophan  (cytosol)
   Genes: 868171.3.1592_10.peg or 868171.3.1593_11.peg

9. (1S,2R)-1-C-(indol-3-yl)glycerol 3-phosphate, EC 4.2.1.20
   C-(3-Indolyl)-glycerol 3-phosphate ⇌ Glyceraldehyde 3-phosphate + Indole  (cytosol)
   Genes: (ECDEC8B_RS17735 and ECDEC8B_RS17730) or ECDEC8B_RS23020

10. tryptophan synthase (indole), EC 4.2.1.122, 4.2.1.20
   Indole + L-serine → H2O + L-tryptophan  (cytosol)
   Genes: (ECDEC8B_RS17730 and ECDEC8B_RS17735) or ECDEC8B_RS23020

11. L-Tryptophan Decarboxy-Lyase, EC 4.1.1.28
   H+ + L-tryptophan → CO2 + Tryptamine  (cytosol)
   Genes: WP_001005579.1 or ECDEC8B_RS02990

12. Tryptophan 2-monooxygenase, EC 1.13.12.3
   O2 + L-tryptophan → CO2 + H2O + Indole-3-acetamide  (cytosol)

13. Tryptophanase (L-tryptophan) irreversible
   H2O + L-tryptophan → Indole + Ammonium + Pyruvate  (cytosol)

14. anthranilate synthase 2, EC 4.1.3.27
   chorismate + Ammonium → anthranilate + H2O + H+ + Pyruvate  (cytosol)
   Genes: (ECDEC8B_RS17720 and ECDEC8B_RS17715) or (WP_000052197.1 or ECDEC8B_RS23185)

15. 5-(2-Formylethyl)-4,6-dihydroxypicolinate: NADP+ Oxidoreductase
   5-(beta-Formylethyl)-4,6-dihydroxypicolinate + H2O + NADP+ ⇌ 5-(beta-Carboxyethyl)-4,6-dihydroxypicolinate + 2 H+ + NADPH  (cytosol)
   Genes: WP_000799956.1 or ECDEC8B_RS05615 or WP_001289165.1

16. 5-(2-Formylethyl)-4,6-dihydroxypicolinate: NAD+ Oxidoreductase
   5-(beta-Formylethyl)-4,6-dihydroxypicolinate + H2O + NAD+ ⇌ 5-(beta-Carboxyethyl)-4,6-dihydroxypicolinate + 2 H+ + NADH  (cytosol)
   Genes: ECDEC8B_RS05615 or WP_001289165.1 or WP_000799956.1

17. Catalase, EC 1.11.1.6
   2 3-hydroxyanthranilate + 4 O2 → Cinnavalininate + 2 Hydrogen peroxide + 4 H+ + 2 superoxide  (cytosol)
   Genes: ECDEC8B_RS15085 or ECDEC8B_RS04780

18. Picolinic Acid Decarboxylase, EC 4.1.1.45
   cis,cis-2-amino-3-(3-oxoprop-1-enyl)but-2-enedioate + H+ → 2-aminomuconate 6-semialdehyde(1-) + CO2  (cytosol)
   Genes: WP_001265681.1

Genes: ECDEC8B_RS02990, WP_001005579.1, ECDEC8B_RS00090, ECDEC8B_RS10615, WP_000438730.1, WP_000531954.1, WP_000656023.1, ECDEC8B_RS08365, 868171.3.1595_2_5.peg, 868171.3.1596_1.peg, ECDEC8B_RS17720, ECDEC8B_RS17715, WP_000052197.1, ECDEC8B_RS23185, WP_000799956.1, ECDEC8B_RS05615, WP_001289165.1, ECDEC8B_RS15085, ECDEC8B_RS04780, 868171.3.1594_9_6.peg, WP_001265681.1, 868171.3.1592_10.peg, 868171.3.1593_11.peg, ECDEC8B_RS17730, ECDEC8B_RS17735, ECDEC8B_RS23020

Subsystem: Tryptophan metabolism